Model Exported from COBRA Toolbox (emilpaulitz/PCM): Sulfur metabolism
Organism: Arabidopsis thaliana
7 reactions and 6 genes.

reaction | equation | compartment | EC | gene rule | PMID
R00897: O3-acetyl-L-serine:hydrogen-sulfide 2-amino-2-carboxyethyltransferase; | Hydrosulfide + O-Acetyl-L-serine => Acetate + Cysteine | chloroplast | 2.5.1.47 | LOC117914618 or LOC117919679 | -
R00533: sulfite:oxygen oxidoreductase | H2O, water + O2, oxygen + Sulfite => Hydrogen peroxide + Sulfate | chloroplast | 1.8.3.1 | - | -
R00508: 3'-phospho-5'-adenylyl sulfate 3'-phosphohydrolase | H2O, water + 3'-Phosphoadenylyl sulfate => Orthophosphate + 4 H+, proton + Adenosine 5-phosphosulfate | chloroplast | 3.1.3.7 | - | -
R00509: ATP:adenylylsulfate 3'-phosphotransferase | Adenosine 5-triphosphate + 3 H+, proton + Adenosine 5-phosphosulfate => Adenosine 5-diphosphate + 3'-Phosphoadenylyl sulfate | chloroplast | 2.7.1.25 | APK [At2g14750] or APK4 [At5g67520] or AKN2 [At4g39940] | -
R01288: O4-succinyl-L-homoserine:hydrogen sulfide S-(3-amino-3-carboxypropyl)transferase; | H+, proton + Hydrosulfide + O-Succinyl-L-homoserine => Homocysteine + Succinate | chloroplast | 2.5.1.48 | - | -
R01777: succinyl-CoA:L-homoserine O-succinyltransferase | H+, proton + Homoserine + Succinyl-CoA <=> CoA + O-Succinyl-L-homoserine | chloroplast | 2.3.1.46 | unknown gene | -
R00531: adenylylsulfate sulfohydrolase | H2O, water + Adenosine 5-phosphosulfate => Adenosine 5-monophosphate + Sulfate + 2 H+, proton | chloroplast | 3.6.2.1 | HIT3 [At3g56490] | -

Genes: LOC117914618, LOC117919679, APK, APK4, AKN2, HIT3